Cardiolipin Biosynthesis CL(20:3(11Z,14Z,17Z)/18:2(9Z,12Z)/16:1(9Z)/20:3(11Z,14Z,17Z)) (SMP0242700)

Organism: Homo sapiens
Category: Metabolite Pathway / Metabolic

Summary:
Cardiolipin (CL) is an important component of the inner mitochondrial membrane where it constitutes about 20% of the total lipid composition. It is essential for the optimal function of numerous enzymes that are involved in mitochondrial energy metabolism (Wikipedia). Cardiolipin biosynthesis occurs mainly in the mitochondria, but there also exists an alternative synthesis route for CDP-diacylglycerol that takes place in the endoplasmic reticulum. This second route may supplement this pathway. All membrane-localized enzymes are coloured dark green in the image. First, dihydroxyacetone phosphate (or glycerone phosphate) from glycolysis is used by the cytosolic enzyme glycerol-3-phosphate dehydrogenase [NAD(+)] to synthesize sn-glycerol 3-phosphate. Second, the mitochondrial outer membrane enzyme glycerol-3-phosphate acyltransferase esterifies an acyl-group to the sn-1 position of sn-glycerol 3-phosphate to form 1-acyl-sn-glycerol 3-phosphate (lysophosphatidic acid or LPA). Third, the enzyme 1-acyl-sn-glycerol-3-phosphate acyltransferase converts LPA into phosphatidic acid (PA or 1,2-diacyl-sn-glycerol 3-phosphate) by esterifying an acyl-group to the sn-2 position of the glycerol backbone. PA is then transferred to the inner mitochondrial membrane to continue cardiolipin synthesis. Fourth, magnesium-dependent phosphatidate cytidylyltransferase catalyzes the conversion of PA into CDP-diacylglycerol. Fifth, CDP-diacylglycerol--glycerol-3-phosphate 3-phosphatidyltransferase synthesizes phosphatidylglycerophosphate (PGP). Sixth, phosphatidylglycerophosphatase and protein-tyrosine phosphatase dephosphorylates PGP to form phosphatidylglycerol (PG). Last, cardiolipin synthase catalyzes the synthesis of cardiolipin by transferring a phosphatidyl group from a second CDP-diacylglycerol to PG. It requires a divalent metal cation cofactor.

Reactions among these elements:
1. Dihydroxyacetone phosphate + NADH => Glycerol 3-phosphate + NAD; catalyst: Glycerol-3-phosphate dehydrogenase [NAD(+)], cytoplasmic (GPD1)

Proteins:
Glycerol-3-phosphate dehydrogenase [NAD(+)], cytoplasmic (GPD1, P21695); 1-Acyl-sn-glycerol-3-phosphate acyltransferase epsilon (AGPAT5, Q9NUQ2); Phosphatidate cytidylyltransferase 2 (CDS2, O95674); CDP-diacylglycerol--glycerol-3-phosphate 3-phosphatidyltransferase, mitochondrial (PGS1, Q32NB8); Phosphatidylglycerophosphatase and protein-tyrosine phosphatase 1 (PTPMT1, Q8WUK0); Cardiolipin synthase (CRLS1, Q9UJA2); Glycerol-3-phosphate acyltransferase

Genes in the diagram:
GPAM

Metabolites:
Coenzyme A; Cytidine monophosphate; Cytidine triphosphate; Dihydroxyacetone phosphate; Eicosatrienoyl-CoA; Glycerol 3-phosphate; Hydrogen Ion; Linoleoyl-CoA; NAD; NADH; PG(16:0/16:0); Phosphate; Pyrophosphate; Water

References:
PMID 16678169, PMID 21173190, PMID 22409430, PMID 16460752, PMID 24549054, PMID 7772607, PMID 14702039, PMID 17974005